Lactobacillus rhamnosus strain 541_LRHA (Tjmoutinho/Lactobacillus): Galactose metabolism
Organism: Lacticaseibacillus rhamnosus
15 reactions and 26 genes.
The model file names no subsystems; reactions are grouped by the subsystem or pathway that their identifiers have in BiGG, VMH, KEGG or MetaCyc, so a group may be only a fragment of its pathway.

- UDP-glucose <=> UDP-galactose in the cytosol. UDPglucose 4-epimerase (EC 5.1.3.2), encoded by 47715__SBML_DOTkSBML_DOT__peg_._2617 or 47715__SBML_DOTkSBML_DOT__peg_._2847.
- UTP + D-Galactose 1-phosphate <=> PPi + UDP-galactose in the cytosol. UTP:alpha-D-galactose-1-phosphate uridylyltransferase (EC 2.7.7.10), encoded by 47715__SBML_DOTkSBML_DOT__peg_._2846.
- H2O + Stachyose => Galactose + Melitose in the cytosol. a-galactosidase (stachyose) (EC 3.2.1.22), encoded by 47715__SBML_DOTkSBML_DOT__peg_._1206 or 47715__SBML_DOTkSBML_DOT__peg_._557 or 47715__SBML_DOTkSBML_DOT__peg_._835.
- H2O + Melibiose <=> D-Glucose + Galactose in the cytosol. melibiose galactohydrolase (EC 3.2.1.22), encoded by 47715__SBML_DOTkSBML_DOT__peg_._1206 or 47715__SBML_DOTkSBML_DOT__peg_._557 or 47715__SBML_DOTkSBML_DOT__peg_._835.
- ATP + Galactose <=> ADP + H+ + D-Galactose 1-phosphate in the cytosol. ATP:D-galactose 1-phosphotransferase (EC 2.7.1.6), encoded by 47715__SBML_DOTkSBML_DOT__peg_._2848.
- H2O + Melitose => Sucrose + Galactose in the cytosol. Raffinose galactohydrolase (EC 3.2.1.22), encoded by 47715__SBML_DOTkSBML_DOT__peg_._1206 or 47715__SBML_DOTkSBML_DOT__peg_._557 or 47715__SBML_DOTkSBML_DOT__peg_._835.
- H2O + Sucrose => D-Glucose + D-Fructose in the cytosol. sucrose glucohydrolase (EC 3.2.1.10, 3.2.1.20, 3.2.1.48), encoded by (47715__SBML_DOTkSBML_DOT__peg_._2353 or 47715__SBML_DOTkSBML_DOT__peg_._2354 or 47715__SBML_DOTkSBML_DOT__peg_._576) or 47715__SBML_DOTkSBML_DOT__peg_._655 or (47715__SBML_DOTkSBML_DOT__peg_._1784 or 47715__SBML_DOTkSBML_DOT__peg_._937).
- H2O + Lactose-6-phosphate => beta-D-Glucose + 6-Phospho-D-galactose in the cytosol. Lactose 6-phosphate 6-phosphogalactohydrolase (EC 3.2.1.85), encoded by 47715__SBML_DOTkSBML_DOT__peg_._2850 or 47715__SBML_DOTkSBML_DOT__peg_._34.
- 6-Phospho-D-galactose <=> D-Tagatose 6-phosphate in the cytosol. D-Galactose 6-phosphate ketol-isomerase (EC 5.3.1.26), encoded by 47715__SBML_DOTkSBML_DOT__peg_._2832 or 47715__SBML_DOTkSBML_DOT__peg_._2833.
- UTP + D-Tagatose 6-phosphate <=> UDP + H+ + D-Tagatose 1,6-biphosphate in the cytosol. UTP:D-Tagatose 6-phosphate 1-phosphotransferase (EC 2.7.1.11), encoded by 47715__SBML_DOTkSBML_DOT__peg_._2489.
- CTP + D-Tagatose 6-phosphate <=> H+ + CDP + D-Tagatose 1,6-biphosphate in the cytosol. CTP:D-Tagatose 6-phosphate 1-phosphotransferase (EC 2.7.1.11), encoded by 47715__SBML_DOTkSBML_DOT__peg_._2489.
- ATP + D-Tagatose 6-phosphate <=> ADP + H+ + D-Tagatose 1,6-biphosphate in the cytosol. ATP:D-tagatose-6-phosphate 1-phosphotransferase (EC 2.7.1.11, 2.7.1.144, 2.7.1.56), encoded by ((47715__SBML_DOTkSBML_DOT__peg_._2676 or 47715__SBML_DOTkSBML_DOT__peg_._2835) and 47715__SBML_DOTkSBML_DOT__peg_._2009) or 47715__SBML_DOTkSBML_DOT__peg_._2024 or 47715__SBML_DOTkSBML_DOT__peg_._2489 or 47715__SBML_DOTkSBML_DOT__peg_._2848.
- ITP + D-Tagatose 6-phosphate <=> H+ + IDP + D-Tagatose 1,6-biphosphate in the cytosol. ITP:D-Tagatose 6-phosphate 1-phosphotransferase (EC 2.7.1.11), encoded by 47715__SBML_DOTkSBML_DOT__peg_._2489.
- D-Tagatose 1,6-biphosphate <=> Glycerone-phosphate + Glyceraldehyde3-phosphate in the cytosol. D-tagatose 1,6-bisphosphate D-glyceraldehyde-3-phosphate-lyase (glycerone-phosphate-forming) (EC 4.1.2.40), encoded by 47715__SBML_DOTkSBML_DOT__peg_._1311 or 47715__SBML_DOTkSBML_DOT__peg_._14 or 47715__SBML_DOTkSBML_DOT__peg_._1441 or 47715__SBML_DOTkSBML_DOT__peg_._2834.
- H2O + Manninotriose => Galactose + Melibiose in the cytosol. rxn03838 (EC 3.2.1.22), encoded by 47715__SBML_DOTkSBML_DOT__peg_._1206 or 47715__SBML_DOTkSBML_DOT__peg_._557 or 47715__SBML_DOTkSBML_DOT__peg_._835.

Genes: 47715__SBML_DOTkSBML_DOT__peg_._2489, 47715__SBML_DOTkSBML_DOT__peg_._2676, 47715__SBML_DOTkSBML_DOT__peg_._2835, 47715__SBML_DOTkSBML_DOT__peg_._2009, 47715__SBML_DOTkSBML_DOT__peg_._2024, 47715__SBML_DOTkSBML_DOT__peg_._2848, 47715__SBML_DOTkSBML_DOT__peg_._2617, 47715__SBML_DOTkSBML_DOT__peg_._2847, 47715__SBML_DOTkSBML_DOT__peg_._1311, 47715__SBML_DOTkSBML_DOT__peg_._14, 47715__SBML_DOTkSBML_DOT__peg_._1441, 47715__SBML_DOTkSBML_DOT__peg_._2834, 47715__SBML_DOTkSBML_DOT__peg_._2353, 47715__SBML_DOTkSBML_DOT__peg_._2354, 47715__SBML_DOTkSBML_DOT__peg_._576, 47715__SBML_DOTkSBML_DOT__peg_._655, 47715__SBML_DOTkSBML_DOT__peg_._1784, 47715__SBML_DOTkSBML_DOT__peg_._937, 47715__SBML_DOTkSBML_DOT__peg_._2832, 47715__SBML_DOTkSBML_DOT__peg_._2833, 47715__SBML_DOTkSBML_DOT__peg_._1206, 47715__SBML_DOTkSBML_DOT__peg_._557, 47715__SBML_DOTkSBML_DOT__peg_._835, 47715__SBML_DOTkSBML_DOT__peg_._2846, 47715__SBML_DOTkSBML_DOT__peg_._2850, 47715__SBML_DOTkSBML_DOT__peg_._34